One subsystem of AGORA2 Helicobacter pylori Hp H 42, a genome-scale metabolic model of Helicobacter pylori Hp H 42, version 2.01: 13 reactions and 12 genes.
Reactions are grouped by the subsystem they have in other AGORA2 strains.

1. 3-Mercaptopyruvate Sulfurtransferase, EC 2.8.1.2
   hydrogen cyanide + 3-mercaptopyruvate => H+ + Pyruvate + thiocyanate  (cytoplasm)
   Genes: WP_000376989.1 or WP_001155650.1 or AYS20_RS08100

2. L-methionine-S-oxide reductase, reversible, EC 1.8.4.13, 1.8.4.14
   L-Methionine Sulfoxide + Reduced thioredoxin <=> H2O + L-methionine + Oxidized thioredoxin  (cytoplasm)
   Genes: AYS20_RS01240

3. Methionine Adenosyltransferase, EC 2.5.1.6
   ATP + H2O + L-methionine => S-Adenosyl-L-methionine + phosphate + Diphosphate  (cytoplasm)
   Genes: AYS20_RS01095

4. S-adenosyl-L-methionine:S-adenosyl-L-methionine 3-amino-3-carboxypropyltransferase
   3 S-Adenosyl-L-methionine <=> 3 5-Methylthioadenosine + 4 H+ + Nicotianamine  (cytoplasm)
   Genes: WP_000603976.1

5. cysteine synthase (Thiosulfate), EC 2.5.1.47
   O-Acetyl-L-serine + Reduced thioredoxin + thiosulfate(2-) <=> Acetate + L-cysteine + H+ + Sulfite + Oxidized thioredoxin  (cytoplasm)
   Genes: WP_000603976.1

6. Cysteine Desulfhydrase, EC 4.4.1.1
   L-cysteine + H2O => Hydrogen sulfide + Ammonium + Pyruvate  (cytoplasm)
   Genes: AYS20_RS00670 or WP_001242865.1

7. cysteine synthase, EC 2.5.1.47
   O-Acetyl-L-serine + Hydrogen sulfide => Acetate + L-cysteine + H+  (cytoplasm)
   Genes: 992047.3.141_8.peg

8. 3-Mercaptopyruvate:Cyanide Sulfurtransferase, EC 2.8.1.2
   3-mercaptopyruvate + Sulfite => Pyruvate + thiosulfate(2-)  (cytoplasm)
   Genes: WP_000376989.1 or WP_001155650.1 or AYS20_RS08100

9. S-ribosylhomocysteine cleavage enzyme, EC 4.4.1.21
   S-Ribosyl-L-homocysteine => 4,5-dihydroxy-2,3-pentanedione + L-homocysteine  (cytoplasm)
   Genes: AYS20_RS00665

10. Cystathionine Beta-Synthase, EC 4.2.1.22
   L-homocysteine + L-serine => L-cystathionine + H2O  (cytoplasm)
   Genes: 992047.3.141_8.peg

11. Cystathionine G-Lyase, EC 4.4.1.1
   L-cystathionine + H2O => 2-Oxobutanoate + L-cysteine + Ammonium  (cytoplasm)
   Genes: AYS20_RS00670

12. Serine acetyltransferase (EC 2.3.1.30)
   Acetyl-CoA + L-serine => O-Acetyl-L-serine + CoA  (cytoplasm)
   Genes: 992047.3.1326_1.peg

13. L-Serine Ammonia-Lyase Ec:4.3.1.17
   L-serine => Ammonium + Pyruvate  (cytoplasm)
   Genes: AYS20_RS00780 and AYS20_RS00780

Subsystem: Methionine and cysteine metabolism